A KEGG organism pathway
Organism: Escherichia coli K-12 MDS42 (Prokaryotes > Bacteria > Enterobacteria > Escherichia)
The steps and any description are KEGG's general ones. This genome's genes are matched to them by orthology.

## Genes
- rfe (ECMDS42_3222): UDP-GlcNAc:undecaprenylphosphate GlcNAc-1-phosphate transferase [K02851; EC 2.7.8.33, 2.7.8.35]

The pathway described above: O-Antigen repeat unit biosynthesis - Escherichia coli K-12 MDS42
KEGG pathway ecok00542
Class: Metabolism > Glycan biosynthesis and metabolism

O-antigen is a repetitive glycan polymer synthesized as the most variable part in the lipopolysaccharide (LPS) biosynthesis (map00541). Structural diversity of O-antigen repeat units results from genetic diversity as summarized here for completely sequenced Escherichia coli genomes, many of which are for pathogenic strains.
